Pathway: Aminoacyl-tRNA biosynthesis - Coxiella endosymbiont of Amblyomma americanum
KEGG pathway cea00970
Organism: Coxiella endosymbiont of Amblyomma americanum (Prokaryotes > Bacteria > other Gammaproteobacteria > Coxiella)
The steps and any description are KEGG's general ones. This genome's genes are matched to them by orthology.
Class: Genetic Information Processing > Translation

Reactions
  L-Tyrosine => L-Tyrosyl-tRNA(Tyr). ATP + L-Tyrosine + tRNA(Tyr) <=> AMP + Diphosphate + L-Tyrosyl-tRNA(Tyr) (R02918, EC 6.1.1.1). Catalysed by tyrosyl-tRNA synthetase: Z664_01475.
  L-Alanine => L-Alanyl-tRNA. ATP + L-Alanine + tRNA(Ala) <=> AMP + Diphosphate + L-Alanyl-tRNA (R03038, EC 6.1.1.7). Catalysed by alanyl-tRNA synthetase: Z664_02455.
  L-Arginine => L-Arginyl-tRNA(Arg). ATP + L-Arginine + tRNA(Arg) <=> AMP + Diphosphate + L-Arginyl-tRNA(Arg) (R03646, EC 6.1.1.19). Catalysed by arginyl-tRNA synthetase: argS (Z664_01065).
  L-Asparaginyl-tRNA(Asn) => L-Aspartyl-tRNA(Asn). L-Asparaginyl-tRNA(Asn) + L-Glutamate + Orthophosphate + ADP <=> L-Aspartyl-tRNA(Asn) + L-Glutamine + ATP + H2O (R04212, EC 6.3.5.6). Catalysed by aspartyl-tRNA(Asn)/glutamyl-tRNA(Gln) amidotransferase subunit A: Z664_00640; aspartyl-tRNA(Asn)/glutamyl-tRNA(Gln) amidotransferase subunit B: gatB (Z664_00635); aspartyl-tRNA(Asn)/glutamyl-tRNA(Gln) amidotransferase subunit C: Z664_00645.
  L-Cysteine => L-Cysteinyl-tRNA(Cys). ATP + L-Cysteine + tRNA(Cys) <=> AMP + Diphosphate + L-Cysteinyl-tRNA(Cys) (R03650, EC 6.1.1.16). Catalysed by cysteinyl-tRNA synthetase: Z664_00630.
  L-Glutamate => L-Glutamyl-tRNA(Gln). ATP + L-Glutamate + tRNA(Gln) <=> AMP + Diphosphate + L-Glutamyl-tRNA(Gln) (R03651, EC 6.1.1.24). Catalysed by nondiscriminating glutamyl-tRNA synthetase: Z664_00625.
  Glutaminyl-tRNA => L-Glutamyl-tRNA(Gln). Glutaminyl-tRNA + L-Glutamate + Orthophosphate + ADP <=> L-Glutamyl-tRNA(Gln) + L-Glutamine + ATP + H2O (R03905, EC 6.3.5.7). Catalysed by aspartyl-tRNA(Asn)/glutamyl-tRNA(Gln) amidotransferase subunit A: Z664_00640; aspartyl-tRNA(Asn)/glutamyl-tRNA(Gln) amidotransferase subunit B: gatB; aspartyl-tRNA(Asn)/glutamyl-tRNA(Gln) amidotransferase subunit C: Z664_00645.
  Glycine => Glycyl-tRNA(Gly). ATP + Glycine + tRNA(Gly) <=> AMP + Diphosphate + Glycyl-tRNA(Gly) (R03654, EC 6.1.1.14). Catalysed by glycyl-tRNA synthetase alpha chain: Z664_00030; glycyl-tRNA synthetase beta chain: Z664_00035.
  L-Histidine => L-Histidyl-tRNA(His). ATP + L-Histidine + tRNA(His) <=> AMP + Diphosphate + L-Histidyl-tRNA(His) (R03655, EC 6.1.1.21). Catalysed by histidyl-tRNA synthetase: Z664_02160.
  L-Isoleucine => L-Isoleucyl-tRNA(Ile). ATP + L-Isoleucine + tRNA(Ile) <=> AMP + Diphosphate + L-Isoleucyl-tRNA(Ile) (R03656, EC 6.1.1.5). Catalysed by isoleucyl-tRNA synthetase: ileS (Z664_01960).
  L-Leucine => L-Leucyl-tRNA. ATP + L-Leucine + tRNA(Leu) <=> AMP + Diphosphate + L-Leucyl-tRNA (R03657, EC 6.1.1.4). Catalysed by leucyl-tRNA synthetase: leuS (Z664_02850).
  L-Lysine => L-Lysyl-tRNA. ATP + L-Lysine + tRNA(Lys) <=> AMP + Diphosphate + L-Lysyl-tRNA (R03658, EC 6.1.1.6). Catalysed by lysyl-tRNA synthetase, class II: Z664_01990.
  L-Methionine => L-Methionyl-tRNA. ATP + L-Methionine + tRNA(Met) <=> AMP + Diphosphate + L-Methionyl-tRNA (R03659, EC 6.1.1.10). Catalysed by methionyl-tRNA synthetase: Z664_00415.
  L-Methionyl-tRNA + 10-Formyltetrahydrofolate <=> Tetrahydrofolate + N-Formylmethionyl-tRNA (R03940, EC 2.1.2.9). Catalysed by methionyl-tRNA formyltransferase: Z664_01235.
  L-Phenylalanine => L-Phenylalanyl-tRNA(Phe). ATP + L-Phenylalanine + tRNA(Phe) <=> AMP + Diphosphate + L-Phenylalanyl-tRNA(Phe) (R03660, EC 6.1.1.20). Catalysed by phenylalanyl-tRNA synthetase alpha chain: Z664_01100; phenylalanyl-tRNA synthetase beta chain: Z664_01095.
  L-Proline => L-Prolyl-tRNA(Pro). ATP + L-Proline + tRNA(Pro) <=> AMP + Diphosphate + L-Prolyl-tRNA(Pro) (R03661, EC 6.1.1.15). Catalysed by prolyl-tRNA synthetase: Z664_01320.
  L-Serine => L-Seryl-tRNA(Ser). ATP + L-Serine + tRNA(Ser) <=> AMP + Diphosphate + L-Seryl-tRNA(Ser) (R03662, EC 6.1.1.11). Catalysed by seryl-tRNA synthetase: Z664_02725.
  L-Tryptophan => L-Tryptophanyl-tRNA(Trp). ATP + L-Tryptophan + tRNA(Trp) <=> AMP + Diphosphate + L-Tryptophanyl-tRNA(Trp) (R03664, EC 6.1.1.2). Catalysed by tryptophanyl-tRNA synthetase: Z664_03025.
  L-Valine => L-Valyl-tRNA(Val). ATP + L-Valine + tRNA(Val) <=> AMP + Diphosphate + L-Valyl-tRNA(Val) (R03665, EC 6.1.1.9). Catalysed by valyl-tRNA synthetase: Z664_02290.
  L-Glutamate => L-Glutamyl-tRNA(Glu). tRNA(Glu) + L-Glutamate + ATP <=> L-Glutamyl-tRNA(Glu) + Diphosphate + AMP (R05578, EC 6.1.1.17, 6.1.1.24). Catalysed by glutamyl-tRNA synthetase: Z664_01510; nondiscriminating glutamyl-tRNA synthetase: Z664_00625.
  L-Serine => L-Seryl-tRNA(Sec). ATP + L-Serine + tRNA(Sec) <=> AMP + Diphosphate + L-Seryl-tRNA(Sec) (R08218, EC 6.1.1.11). Catalysed by seryl-tRNA synthetase: Z664_02725.

Other genes on the map
  Z664_01490: tRNA-Ala [K14218]
  Z664_01035: tRNA-Arg [K14219]
  Z664_02560: tRNA-Arg [K14219]
  Z664_02615: tRNA-Arg [K14219]
  Z664_02630: tRNA-Arg [K14219]
  Z664_03000: tRNA-Asn [K14220]
  Z664_00685: tRNA-Asp [K14221]
  Z664_02700: tRNA-Cys [K14222]
  Z664_00280: tRNA-Gln [K14223]
  Z664_01345: tRNA-Glu [K14224]
  Z664_01530: tRNA-Gly [K14225]
  Z664_02710: tRNA-Gly [K14225]
  Z664_01040: tRNA-His [K14226]
  Z664_01485: tRNA-Ile [K14227]
  Z664_00700: tRNA-Leu [K14228]
  Z664_01215: tRNA-Leu [K14228]
  Z664_02260: tRNA-Leu [K14228]
  Z664_02530: tRNA-Leu [K14228]
  Z664_02695: tRNA-Leu [K14228]
  Z664_01045: tRNA-Lys [K14229]
  Z664_01970: tRNA-Lys [K14229]
  Z664_00305: tRNA-Met [K14230]
  Z664_00475: tRNA-Met [K14230]
  Z664_00775: tRNA-Met [K14230]
  Z664_02500: tRNA-Phe [K14231]
  Z664_01030: tRNA-Pro [K14232]
  Z664_01090: tRNA-Pro [K14232]
  Z664_01925: tRNA-Pro [K14232]
  Z664_01015: tRNA-Ser [K14233]
  Z664_02465: tRNA-Ser [K14233]
  Z664_02720: tRNA-Ser [K14233]
  Z664_02750: tRNA-Ser [K14233]
  Z664_01460: tRNA-Thr [K14234]
  Z664_01515: tRNA-Thr [K14234]
  Z664_01535: tRNA-Thr [K14234]
  Z664_01550: tRNA-Trp [K14235]
  Z664_01525: tRNA-Tyr [K14236]
  Z664_00680: tRNA-Val [K14237]
  Z664_01145: tRNA-Val [K14237]
